Reactions with no subsystem in Streptococcus downei MFe28
Subsystem of AGORA2 Streptococcus downei MFe28, a genome-scale metabolic model of Streptococcus downei MFe28, version 2.01. It holds 2 reactions and 5 genes.

reaction | equation | compartment | EC | gene rule | PMID
ATP synthase (four protons for one ATP) | ADP [cytosol] + 4 H+ [extracellular space] + phosphate [cytosol] → ATP [cytosol] + H2O [cytosol] + 3 H+ [cytosol] | several | 3.6.3.14 | unknown gene and Streptococcus_downei_MFe28__.RAST.CDS.1673 and unknown genes and Streptococcus_downei_MFe28__.RAST.CDS.1671 and Streptococcus_downei_MFe28__.RAST.CDS.1672 and Streptococcus_downei_MFe28__.RAST.CDS.1674 and Streptococcus_downei_MFe28__.RAST.CDS.1675 and unknown gene | -
bio1 | 0.0030965 10-Formyltetrahydrofolate + 0.0030965 2-Demethylmenaquinone 8 + 0.0030965 5-Methyltetrahydrofolate + 0.0030965 acyl carrier protein + 0.025011 Peptidoglycan polymer (n subunits) + 0.0030965 Adenosylcobalamin + 0.42793 L-alanine + 0.0030965 S-Adenosyl-L-methionine + 0.2467 L-arginine + 0.20083 L-asparagine + 0.20083 L-aspartate + 40.1102 ATP + 0.0030965 calcium(2+) + 0.0030965 Chloride + 0.010648 cardiolipin (tetraoctadecanoyl, n-C18:0) + 0.010648 cardiolipin (14-methyl-hexadecanoyl, anteiso-C17) + 0.010648 cardiolipin (15-methyl-hexadecanoyl, iso-C17) + 0.0030965 CoA + 0.0030965 Co2+ + 0.084104 CTP + 0.0030965 Cu2+ + 0.076147 L-cysteine + 0.018041 dATP + 0.014002 dCTP + 0.014002 dGTP + DNA replication + 0.018041 dTTP + 0.0030965 FAD + 0.0030965 Fe2+ + 0.0030965 Fe3+ + 0.21909 L-glutamine + 0.21909 L-glutamate + 0.50987 Glycine + 0.001806 glycerol teichoic acid (n=45), linked, unsubstituted + 0.001806 glycerol teichoic acid (n=45), linked, D-ala substituted + 0.001806 glycerol teichoic acid (n=45), linked, glucose substituted + 0.0030965 Reduced glutathione + 0.13541 GTP + 35.5403 H2O + 0.079264 L-histidine + 0.2418 L-isoleucine + 0.0030965 potassium + 0.37539 L-leucine + 0.28544 L-lysine + 0.1278 L-methionine + 0.0030965 magnesium + 0.0030965 Mn2+ + 0.0030965 Menaquinone 8 + 0.0030965 NAD+ + 0.0030965 NADP+ + 0.010648 phosphatidylethanolamine (dioctadecanoyl, n-C18:0) + 0.010648 Phosphatidylethanolamine (14-methyl-hexadecanoyl, anteiso-C17) + 0.010648 Phosphatidylethanolamine (15-methyl-hexadecanoyl, iso-C17) + 0.010648 Phosphatidylglycerol (dioctadecanoyl, n-C18:0) + 0.010648 Phosphatidylglycerol (14-methyl-hexadecanoyl, anteiso-C17) + 0.010648 Phosphatidylglycerol (15-methyl-hexadecanoyl, iso-C17) + 0.15452 L-phenylalanine + 0.0030965 Protoheme + 0.18435 L-proline + Protein biosynthesis + 0.0030965 Putrescine + 0.0030965 Pyridoxal 5-phosphate + 0.0030965 Ubiquinone-8 + 0.0030965 Riboflavin + RNA transcription + 0.17946 L-serine + 0.0030965 Siroheme + 0.0030965 sulfate + 0.0030965 Spermidine + 0.001885 minor teichoic acid (acetylgalactosamine glucose phosphate, n=30) + 0.0030965 5,6,7,8-Tetrahydrofolate + 0.0030965 Thiamine diphosphate + 0.21107 L-threonine + 0.047202 L-tryptophan + 0.12068 L-tyrosine + 0.025011 Undecaprenyl diphosphate + 0.090832 UTP + 0.35223 L-valine + 0.0030965 Zinc → 0.025011 Peptidoglycan polymer (n-1 subunits) + 40 ADP + 0.0030965 apoprotein + Produced biomass + 0.0030965 Cobinamide + 0.0030965 5,6-Dimethylbenzimidazole + 40 H+ + 39.9969 phosphate + 0.48461 Diphosphate | cytosol | - | - | -